Tyrosine Biosynthesis (PW300298)

Organism: Veillonella parvula DSM 2008
Category: Metabolic
Propagated by homology from PW000806

Description
Tyrosine is one of the amino acid used in protein synthesis. The tyrosine biosynthesis pathways is connected with the chorismate biosynthesis pathway. Chorismate biosynthesis produce the chorismate, which can further be converted to prephenate by T-protein. Combined with cofactor, NAD, prephenate has been further converted to 4-Hydroxyphenylpyruvic acid by T-protein with generated NADH and carbon dioxide. Tyrosine aminotransferase catalyzes 4-Hydroxyphenylpyruvic acid to tyrosine, and also converts glutamic acid to oxoglutaric acid. Tyrosine will be further catalyzed into various molecules such as 2-iminoacetate, p-Cresol, 5'Deoxyadenosine and L-Methionine; or it will be exported from cell via the lysine exporter.